Vitamin B6 metabolism in an organism or community that the file does not name
Subsystem of Pseudomonas_SEED_model (YongNie-PKU/GSMM-models), a genome-scale metabolic model of an organism or community that the file does not name. It holds 12 reactions and 11 genes.
The model file names no subsystems; reactions are grouped by the subsystem or pathway that their identifiers have in BiGG, VMH, KEGG or MetaCyc, so a group may be only a fragment of its pathway.

reaction | equation | compartment | EC | gene rule | PMID
rxn01331_c0: D-erythrose 4-phosphate:NAD+ oxidoreductase | H2O + NAD + D-Erythrose4-phosphate → NADH + 2 H+ + 4-Phosphoerythronate | cytosol_0 | 1.2.1.72 | ENSB:R_ELXevL8qoI-yp or ENSB:mx98QmioBc2GIeH | -
rxn02939_c0: 4-phospho-D-erythronate:NAD+ 2-oxidoreductase | NAD + 4-Phosphoerythronate ⇌ NADH + H+ + 2-Oxo-3-hydroxy-4-phosphobutanoate | cytosol_0 | 1.1.1.290 | ENSB:q9SjR_-RSkM46oQ | -
rxn03445_c0: O-Phospho-4-hydroxy-L-threonine:2-oxoglutarate aminotransferase | 2-Oxoglutarate + 4-(Phosphonooxy)-threonine ⇌ L-Glutamate + 2-Oxo-3-hydroxy-4-phosphobutanoate | cytosol_0 | 2.6.1.52 | ENSB:tGVP1hq04VhjHdq | -
rxn03951_c0: NAD-dependent threonine 4-phosphate dehydrogenase | NAD + 4-(Phosphonooxy)-threonine ⇌ NADH + H+ + 2-Amino-3-oxo-4-phosphonooxybutyrate | cytosol_0 | 1.1.1.262 | ENSB:KGFe85Nk-Pm2v-0 or ENSB:KGFe85Nk-Pm2v-0 | -
rxn05116_c0: rxn05116 | H+ + 2-Amino-3-oxo-4-phosphonooxybutyrate → CO2 + 3-Amino-2-oxopropyl phosphate | cytosol_0 | - | ENSB:KGFe85Nk-Pm2v-0 | -
rxn04070_c0: pyridoxine 5'-phosphate synthase | 1-deoxy-D-xylulose5-phosphate + 3-Amino-2-oxopropyl phosphate → 2 H2O + Phosphate + H+ + Pyridoxine phosphate | cytosol_0 | 2.6.99.2 | ENSB:IzRGUYD5Ith9oeV | -
rxn01396_c0: ATP pyridoxine 5 phosphotransferase | ATP + Pyridoxol ⇌ ADP + H+ + Pyridoxine phosphate | cytosol_0 | 2.7.1.-, 2.7.1.35 | ENSB:yQ4iGUaDE-R0f0g or ENSB:icp8zDLyLTIAbKe | -
rxn00209_c0: Pyridoxine 5-phosphate:oxygen oxidoreductase (deaminating) | O2 + Pyridoxine phosphate → Pyridoxal phosphate + H2O2 | cytosol_0 | 1.4.3.5 | ENSB:xsswrdF9ZweHAkn | -
rxn00124_c0: ATP:pyridoxal 5'-phosphotransferase | ATP + Pyridoxal ⇌ ADP + Pyridoxal phosphate + H+ | cytosol_0 | 2.7.1.35 | ENSB:yQ4iGUaDE-R0f0g or ENSB:icp8zDLyLTIAbKe | -
rxn03446_c0: O-Phospho-4-hydroxy-L-threonine phospho-lyase (adding water) | H2O + 4-(Phosphonooxy)-threonine → Phosphate + 4-Hydroxy-L-threonine | cytosol_0 | 4.2.3.1 | ENSB:1jDtojHqjALlXaA or ENSB:V-7SXl_Cb6P_VXq | -
rxn01807_c0: ATP:pyridoxal 5'-phosphotransferase | ATP + PM ⇌ ADP + H+ + Pyridoxamine phosphate | cytosol_0 | 2.7.1.35 | ENSB:yQ4iGUaDE-R0f0g or ENSB:icp8zDLyLTIAbKe | -
rxn00208_c0: Pyridoxamine-5'-phosphate:oxygen oxidoreductase (deaminating) | H2O + O2 + Pyridoxamine phosphate → NH3 + Pyridoxal phosphate + H2O2 | cytosol_0 | 1.4.3.5 | ENSB:xsswrdF9ZweHAkn | -